AGORA2 Salmonella enterica subsp enterica serovar Agona str 51 E 09: Fatty acid synthesis
Organism: Salmonella enterica subsp enterica serovar Agona str 51 E 09
131 reactions and 11 genes.

1. 2-methylpropionyl-ACPmalonyl-[acyl-carrier-protein] C-acyltransferase (decarboxylating), EC 2.3.1.41
   2-methylpropionyl-ACP,isobutyryl-ACP + proton + Malonyl-[acyl-carrier protein] → 4-methyl-3-oxo-pentanoyl-ACP + acyl carrier protein + Carbon dioxide  (cytosol)
   Genes: SA51_RS16330 and SA51_RS16310

2. 4-methyl-3-oxo-pentanoyl-ACPNADP+ oxidoreductase, EC 1.1.1.100
   4-methyl-3-oxo-pentanoyl-ACP + proton + Nicotinamide adenine dinucleotide phosphate - reduced ⇌ 4-methyl-3-hydroxy-pentanoyl-ACP + Nicotinamide adenine dinucleotide phosphate  (cytosol)
   Genes: SA51_RS16320

3. 3-methylbutanoyl-ACPmalonyl-[acyl-carrier-protein] C-acyltransferase (decarboxylating), EC 2.3.1.41
   3-methylbutanoyl-ACP,isovaleryl-ACP + proton + Malonyl-[acyl-carrier protein] → 5-methyl-3-oxo-hexanoyl-ACP + acyl carrier protein + Carbon dioxide  (cytosol)
   Genes: SA51_RS16310 and SA51_RS16330

4. 5-methyl-3-oxo-hexanoyl-ACPNADP+ oxidoreductase, EC 1.1.1.100
   5-methyl-3-oxo-hexanoyl-ACP + proton + Nicotinamide adenine dinucleotide phosphate - reduced ⇌ 5-methyl-3-hydroxy-hexanoyl-ACP + Nicotinamide adenine dinucleotide phosphate  (cytosol)
   Genes: SA51_RS16320

5. 5-methyl-3-hydroxy-hexanoyl-ACP hydro-lyase, EC 4.2.1.59
   5-methyl-3-hydroxy-hexanoyl-ACP → 5-methyl-trans-hex-2-enoyl-ACP + Water  (cytosol)

6. 5-methyl-trans-hex-2-enoyl-ACPNAD+ oxidoreductase (A-specific), EC 1.3.1.9
   5-methyl-trans-hex-2-enoyl-ACP + proton + Nicotinamide adenine dinucleotide - reduced → 5-methyl-hexanoyl-ACP + Nicotinamide adenine dinucleotide  (cytosol)
   Genes: SA51_RS14930

7. 5-methyl-hexanoyl-ACPmalonyl-[acyl-carrier-protein] C-acyltransferase (decarboxylating), EC 2.3.1.41
   5-methyl-hexanoyl-ACP + proton + Malonyl-[acyl-carrier protein] → 7-methyl-3-oxo-octanoyl-ACP + acyl carrier protein + Carbon dioxide  (cytosol)
   Genes: SA51_RS16330 and SA51_RS16310

8. 7-methyl-3-oxo-octanoyl-ACPNADP+ oxidoreductase, EC 1.1.1.100
   7-methyl-3-oxo-octanoyl-ACP + proton + Nicotinamide adenine dinucleotide phosphate - reduced ⇌ 7-methyl-3-hydroxy-octanoyl-ACP + Nicotinamide adenine dinucleotide phosphate  (cytosol)
   Genes: SA51_RS16320

9. 7-methyl-3-hydroxy-octanoyl-ACP hydro-lyase, EC 4.2.1.59
   7-methyl-3-hydroxy-octanoyl-ACP → 7-methyl-trans-oct-2-enoyl-ACP + Water  (cytosol)

10. 7-methyl-trans-oct-2-enoyl-ACPNAD+ oxidoreductase (A-specific), EC 1.3.1.9
   7-methyl-trans-oct-2-enoyl-ACP + proton + Nicotinamide adenine dinucleotide - reduced → 7-methyl-octanoyl-ACP + Nicotinamide adenine dinucleotide  (cytosol)
   Genes: SA51_RS14930

11. 7-methyl-octanoyl-ACPmalonyl-[acyl-carrier-protein] C-acyltransferase (decarboxylating), EC 2.3.1.41
   7-methyl-octanoyl-ACP + proton + Malonyl-[acyl-carrier protein] → 9-methyl-3-oxo-decanoyl-ACP + acyl carrier protein + Carbon dioxide  (cytosol)
   Genes: SA51_RS16310 and SA51_RS16330

12. 9-methyl-3-oxo-decanoyl-ACPNADP+ oxidoreductase, EC 1.1.1.100
   9-methyl-3-oxo-decanoyl-ACP + proton + Nicotinamide adenine dinucleotide phosphate - reduced ⇌ 9-methyl-3-hydroxy-decanoyl-ACP + Nicotinamide adenine dinucleotide phosphate  (cytosol)
   Genes: SA51_RS16320

13. 9-methyl-3-hydroxy-decanoyl-ACP hydro-lyase, EC 4.2.1.59
   9-methyl-3-hydroxy-decanoyl-ACP → 9-methyl-trans-dec-2-enoyl-ACP + Water  (cytosol)

14. 9-methyl-trans-dec-2-enoyl-ACPNAD+ oxidoreductase (A-specific), EC 1.3.1.9
   9-methyl-trans-dec-2-enoyl-ACP + proton + Nicotinamide adenine dinucleotide - reduced → 9-methyl-decanoyl-ACP + Nicotinamide adenine dinucleotide  (cytosol)
   Genes: SA51_RS14930

15. 9-methyl-decanoyl-ACPmalonyl-[acyl-carrier-protein] C-acyltransferase (decarboxylating), EC 2.3.1.41
   9-methyl-decanoyl-ACP + proton + Malonyl-[acyl-carrier protein] → 11-methyl-3-oxo-dodecanoyl-ACP + acyl carrier protein + Carbon dioxide  (cytosol)
   Genes: SA51_RS16310 and SA51_RS16330

16. 11-methyl-3-oxo-dodecanoyl-ACPNADP+ oxidoreductase, EC 1.1.1.100
   11-methyl-3-oxo-dodecanoyl-ACP + proton + Nicotinamide adenine dinucleotide phosphate - reduced ⇌ 11-methyl-3-hydroxy-dodecanoyl-ACP + Nicotinamide adenine dinucleotide phosphate  (cytosol)
   Genes: SA51_RS16320

17. 11-methyl-3-hydroxy-dodecanoyl-ACP hydro-lyase, EC 4.2.1.59
   11-methyl-3-hydroxy-dodecanoyl-ACP → 11-methyl-trans-dodec-2-enoyl-ACP + Water  (cytosol)

18. 11-methyl-trans-dodec-2-enoyl-ACPNAD+ oxidoreductase (A-specific), EC 1.3.1.9
   11-methyl-trans-dodec-2-enoyl-ACP + proton + Nicotinamide adenine dinucleotide - reduced → 11-methyl-dodecanoyl-ACP + Nicotinamide adenine dinucleotide  (cytosol)
   Genes: SA51_RS14930

19. 11-methyl-dodecanoyl-ACPmalonyl-[acyl-carrier-protein] C-acyltransferase (decarboxylating), EC 2.3.1.41
   11-methyl-dodecanoyl-ACP + proton + Malonyl-[acyl-carrier protein] → 13-methyl-3-oxo-tetra-decanoyl-ACP + acyl carrier protein + Carbon dioxide  (cytosol)
   Genes: SA51_RS16310 and SA51_RS16330

20. 13-methyl-3-oxo-tetra-decanoyl-ACPNADP+ oxidoreductase, EC 1.1.1.100
   13-methyl-3-oxo-tetra-decanoyl-ACP + proton + Nicotinamide adenine dinucleotide phosphate - reduced ⇌ 13-methyl-3-hydroxy-tetra-decanoyl-ACP + Nicotinamide adenine dinucleotide phosphate  (cytosol)
   Genes: SA51_RS16320

21. 13-methyl-3-hydroxy-tetra-decanoyl-ACP hydro-lyase, EC 4.2.1.59
   13-methyl-3-hydroxy-tetra-decanoyl-ACP → 13-methyl-trans-tetra-dec-2-enoyl-ACP + Water  (cytosol)

22. 13-methyl-trans-tetra-dec-2-enoyl-ACPNAD+ oxidoreductase (A-specific), EC 1.3.1.9
   13-methyl-trans-tetra-dec-2-enoyl-ACP + proton + Nicotinamide adenine dinucleotide - reduced → 13-methyl-tetra-decanoyl-ACP + Nicotinamide adenine dinucleotide  (cytosol)
   Genes: SA51_RS14930

23. 13-methyl-tetra-decanoyl-ACPmalonyl-[acyl-carrier-protein] C-acyltransferase (decarboxylating), EC 2.3.1.41
   13-methyl-tetra-decanoyl-ACP + proton + Malonyl-[acyl-carrier protein] → 15-methyl-3-oxo-hexa-decanoyl-ACP + acyl carrier protein + Carbon dioxide  (cytosol)
   Genes: SA51_RS16330 and SA51_RS16310

24. 15-methyl-3-oxo-hexa-decanoyl-ACPNADP+ oxidoreductase, EC 1.1.1.100
   15-methyl-3-oxo-hexa-decanoyl-ACP + proton + Nicotinamide adenine dinucleotide phosphate - reduced ⇌ 15-methyl-3-hydroxy-hexa-decanoyl-ACP + Nicotinamide adenine dinucleotide phosphate  (cytosol)
   Genes: SA51_RS16320

25. 15-methyl-3-hydroxy-hexa-decanoyl-ACP hydro-lyase, EC 4.2.1.59
   15-methyl-3-hydroxy-hexa-decanoyl-ACP → 15-methyl-trans-hexa-dec-2-enoyl-ACP + Water  (cytosol)

26. 15-methyl-trans-hexa-dec-2-enoyl-ACPNAD+ oxidoreductase (A-specific), EC 1.3.1.9
   15-methyl-trans-hexa-dec-2-enoyl-ACP + proton + Nicotinamide adenine dinucleotide - reduced → 15-methyl-hexa-decanoyl-ACP + Nicotinamide adenine dinucleotide  (cytosol)
   Genes: SA51_RS14930

27. 4-methyl-3-oxo-hexanoyl-ACPmalonyl-[acyl-carrier-protein] C-acyltransferase (decarboxylating), EC 2.3.1.41
   2-methylbutanoyl-ACP,2-methylbutyryl-ACP + proton + Malonyl-[acyl-carrier protein] → 4-methyl-3-oxo-hexanoyl-ACP + acyl carrier protein + Carbon dioxide  (cytosol)
   Genes: SA51_RS16310 and SA51_RS16330

28. 4-methyl-3-oxo-hexanoyl-ACPNADP+ oxidoreductase, EC 1.1.1.100
   4-methyl-3-oxo-hexanoyl-ACP + proton + Nicotinamide adenine dinucleotide phosphate - reduced ⇌ 4-methyl-3-hydroxy-hexanoyl-ACP + Nicotinamide adenine dinucleotide phosphate  (cytosol)
   Genes: SA51_RS16320

29. 4-methyl-3-hydroxy-hexanoyl-ACP hydro-lyase, EC 4.2.1.59
   4-methyl-3-hydroxy-hexanoyl-ACP → 4-methyl-trans-hex-2-enoyl-ACP + Water  (cytosol)

30. 4-methyl-trans-hex-2-enoyl-ACPNAD+ oxidoreductase (A-specific), EC 1.3.1.9
   4-methyl-trans-hex-2-enoyl-ACP + proton + Nicotinamide adenine dinucleotide - reduced → 4-methyl-hexanoyl-ACP + Nicotinamide adenine dinucleotide  (cytosol)
   Genes: SA51_RS14930

31. 4-methyl-hexanoyl-ACPmalonyl-[acyl-carrier-protein] C-acyltransferase (decarboxylating), EC 2.3.1.41
   4-methyl-hexanoyl-ACP + proton + Malonyl-[acyl-carrier protein] → 6-methyl-3-oxo-octanoyl-ACP + acyl carrier protein + Carbon dioxide  (cytosol)
   Genes: SA51_RS16310 and SA51_RS16330

32. 6-methyl-3-oxo-octanoyl-ACPNADP+ oxidoreductase, EC 1.1.1.100
   6-methyl-3-oxo-octanoyl-ACP + proton + Nicotinamide adenine dinucleotide phosphate - reduced ⇌ 6-methyl-3-hydroxy-octanoyl-ACP + Nicotinamide adenine dinucleotide phosphate  (cytosol)
   Genes: SA51_RS16320

33. 6-methyl-3-hydroxy-octanoyl-ACP hydro-lyase, EC 4.2.1.59
   6-methyl-3-hydroxy-octanoyl-ACP → 6-methyl-trans-oct-2-enoyl-ACP + Water  (cytosol)

34. 6-methyl-trans-oct-2-enoyl-ACPNAD+ oxidoreductase (A-specific), EC 1.3.1.9
   6-methyl-trans-oct-2-enoyl-ACP + proton + Nicotinamide adenine dinucleotide - reduced → 6-methyl-octanoyl-ACP + Nicotinamide adenine dinucleotide  (cytosol)
   Genes: SA51_RS14930

35. 6-methyl-octanoyl-ACPmalonyl-[acyl-carrier-protein] C-acyltransferase (decarboxylating), EC 2.3.1.41
   6-methyl-octanoyl-ACP + proton + Malonyl-[acyl-carrier protein] → 8-methyl-3-oxo-decanoyl-ACP + acyl carrier protein + Carbon dioxide  (cytosol)
   Genes: SA51_RS16330 and SA51_RS16310

36. 8-methyl-3-oxo-decanoyl-ACPNADP+ oxidoreductase, EC 1.1.1.100
   8-methyl-3-oxo-decanoyl-ACP + proton + Nicotinamide adenine dinucleotide phosphate - reduced ⇌ 8-methyl-3-hydroxy-decanoyl-ACP + Nicotinamide adenine dinucleotide phosphate  (cytosol)
   Genes: SA51_RS16320

37. 8-methyl-3-hydroxy-decanoyl-ACP hydro-lyase, EC 4.2.1.59
   8-methyl-3-hydroxy-decanoyl-ACP → 8-methyl-trans-dec-2-enoyl-ACP + Water  (cytosol)

38. 8-methyl-trans-dec-2-enoyl-ACPNAD+ oxidoreductase (A-specific), EC 1.3.1.9
   8-methyl-trans-dec-2-enoyl-ACP + proton + Nicotinamide adenine dinucleotide - reduced → 8-methyl-decanoyl-ACP + Nicotinamide adenine dinucleotide  (cytosol)
   Genes: SA51_RS14930

39. 8-methyl-decanoyl-ACPmalonyl-[acyl-carrier-protein] C-acyltransferase (decarboxylating), EC 2.3.1.41
   8-methyl-decanoyl-ACP + proton + Malonyl-[acyl-carrier protein] → 10-methyl-3-oxo-dodecanoyl-ACP + acyl carrier protein + Carbon dioxide  (cytosol)
   Genes: SA51_RS16330 and SA51_RS16310

40. 10-methyl-3-oxo-dodecanoyl-ACPNADP+ oxidoreductase, EC 1.1.1.100
   10-methyl-3-oxo-dodecanoyl-ACP + proton + Nicotinamide adenine dinucleotide phosphate - reduced ⇌ 10-methyl-3-hydroxy-dodecanoyl-ACP + Nicotinamide adenine dinucleotide phosphate  (cytosol)
   Genes: SA51_RS16320

41. 10-methyl-3-hydroxy-dodecanoyl-ACP hydro-lyase, EC 4.2.1.59
   10-methyl-3-hydroxy-dodecanoyl-ACP → 10-methyl-trans-dodec-2-enoyl-ACP + Water  (cytosol)

42. 10-methyl-trans-dodec-2-enoyl-ACPNAD+ oxidoreductase (A-specific), EC 1.3.1.9
   10-methyl-trans-dodec-2-enoyl-ACP + proton + Nicotinamide adenine dinucleotide - reduced → 10-methyl-dodecanoyl-ACP + Nicotinamide adenine dinucleotide  (cytosol)
   Genes: SA51_RS14930

43. 10-methyl-dodecanoyl-ACPmalonyl-[acyl-carrier-protein] C-acyltransferase (decarboxylating), EC 2.3.1.41
   10-methyl-dodecanoyl-ACP + proton + Malonyl-[acyl-carrier protein] → 12-methyl-3-oxo-tetra-decanoyl-ACP + acyl carrier protein + Carbon dioxide  (cytosol)
   Genes: SA51_RS16330 and SA51_RS16310

44. 12-methyl-3-oxo-tetra-decanoyl-ACPNADP+ oxidoreductase, EC 1.1.1.100
   12-methyl-3-oxo-tetra-decanoyl-ACP + proton + Nicotinamide adenine dinucleotide phosphate - reduced ⇌ 12-methyl-3-hydroxy-tetra-decanoyl-ACP + Nicotinamide adenine dinucleotide phosphate  (cytosol)
   Genes: SA51_RS16320

45. 12-methyl-3-hydroxy-tetra-decanoyl-ACP hydro-lyase, EC 4.2.1.59
   12-methyl-3-hydroxy-tetra-decanoyl-ACP → 12-methyl-trans-tetra-dec-2-enoyl-ACP + Water  (cytosol)

46. 12-methyl-trans-tetra-dec-2-enoyl-ACPNAD+ oxidoreductase (A-specific), EC 1.3.1.9
   12-methyl-trans-tetra-dec-2-enoyl-ACP + proton + Nicotinamide adenine dinucleotide - reduced → 12-methyl-tetra-decanoyl-ACP + Nicotinamide adenine dinucleotide  (cytosol)
   Genes: SA51_RS14930

47. 12-methyl-tetra-decanoyl-ACPmalonyl-[acyl-carrier-protein] C-acyltransferase (decarboxylating), EC 2.3.1.41
   12-methyl-tetra-decanoyl-ACP + proton + Malonyl-[acyl-carrier protein] → 14-methyl-3-oxo-hexa-decanoyl-ACP + acyl carrier protein + Carbon dioxide  (cytosol)
   Genes: SA51_RS16330 and SA51_RS16310

48. 14-methyl-3-oxo-hexa-decanoyl-ACPNADP+ oxidoreductase, EC 1.1.1.100
   14-methyl-3-oxo-hexa-decanoyl-ACP + proton + Nicotinamide adenine dinucleotide phosphate - reduced ⇌ 14-methyl-3-hydroxy-hexa-decanoyl-ACP + Nicotinamide adenine dinucleotide phosphate  (cytosol)
   Genes: SA51_RS16320

49. 14-methyl-3-hydroxy-hexa-decanoyl-ACP hydro-lyase, EC 4.2.1.59
   14-methyl-3-hydroxy-hexa-decanoyl-ACP → 14-methyl-trans-hexa-dec-2-enoyl-ACP + Water  (cytosol)

50. 14-methyl-trans-hexa-dec-2-enoyl-ACPNAD+ oxidoreductase (A-specific), EC 1.3.1.9
   14-methyl-trans-hexa-dec-2-enoyl-ACP + proton + Nicotinamide adenine dinucleotide - reduced → 14-methyl-hexa-decanoyl-ACP + Nicotinamide adenine dinucleotide  (cytosol)
   Genes: SA51_RS14930

51. 10-methyl-trans-undec-2-enoyl-ACPNAD+ oxidoreductase (A-specific), EC 1.3.1.9
   10-methyl-trans-undec-2-enoyl-ACP + proton + Nicotinamide adenine dinucleotide - reduced → 10-methyl-undecanoyl-ACP + Nicotinamide adenine dinucleotide  (cytosol)
   Genes: SA51_RS14930

52. 10-methyl-undecanoyl-ACPmalonyl-[acyl-carrier-protein] C-acyltransferase (decarboxylating), EC 2.3.1.41
   10-methyl-undecanoyl-ACP + proton + Malonyl-[acyl-carrier protein] → 12-methyl-3-oxo-tridecanoyl-ACP + acyl carrier protein + Carbon dioxide  (cytosol)
   Genes: SA51_RS16310 and SA51_RS16330

53. 12-methyl-3-oxo-tridecanoyl-ACPNADP+ oxidoreductase, EC 1.1.1.100
   12-methyl-3-oxo-tridecanoyl-ACP + proton + Nicotinamide adenine dinucleotide phosphate - reduced ⇌ 12-methyl-3-hydroxy-tridecanoyl-ACP + Nicotinamide adenine dinucleotide phosphate  (cytosol)
   Genes: SA51_RS16320

54. 12-methyl-trans-tridec-2-enoyl-ACPNAD+ oxidoreductase (A-specific), EC 1.3.1.9
   12-methyl-trans-tridec-2-enoyl-ACP + proton + Nicotinamide adenine dinucleotide - reduced → 12-methyl-tridecanoyl-ACP + Nicotinamide adenine dinucleotide  (cytosol)
   Genes: SA51_RS14930

55. 12-methyl-tridecanoyl-ACPmalonyl-[acyl-carrier-protein] C-acyltransferase (decarboxylating), EC 2.3.1.41
   12-methyl-tridecanoyl-ACP + proton + Malonyl-[acyl-carrier protein] → 14-methyl-3-oxo-pentadecanoyl-ACP + acyl carrier protein + Carbon dioxide  (cytosol)
   Genes: SA51_RS16310 and SA51_RS16330

56. 14-methyl-3-oxo-pentadecanoyl-ACPNADP+ oxidoreductase, EC 1.1.1.100
   14-methyl-3-oxo-pentadecanoyl-ACP + proton + Nicotinamide adenine dinucleotide phosphate - reduced ⇌ 14-methyl-3-hydroxy-pentadecanoyl-ACP + Nicotinamide adenine dinucleotide phosphate  (cytosol)
   Genes: SA51_RS16320

57. 14-methyl-trans-pentadec-2-enoyl-ACPNAD+ oxidoreductase (A-specific), EC 1.3.1.9
   14-methyl-trans-pentadec-2-enoyl-ACP + proton + Nicotinamide adenine dinucleotide - reduced → 14-methyl-pentadecanoyl-ACP + Nicotinamide adenine dinucleotide  (cytosol)
   Genes: SA51_RS14930

58. 4-methyl-trans-pent-2-enoyl-ACPNAD+ oxidoreductase (A-specific), EC 1.3.1.9
   4-methyl-trans-pent-2-enoyl-ACP + proton + Nicotinamide adenine dinucleotide - reduced → 4-methyl-pentanoyl-ACP + Nicotinamide adenine dinucleotide  (cytosol)
   Genes: SA51_RS14930

59. 4-methyl-pentanoyl-ACPmalonyl-[acyl-carrier-protein] C-acyltransferase (decarboxylating), EC 2.3.1.41
   4-methyl-pentanoyl-ACP + proton + Malonyl-[acyl-carrier protein] → 6-methyl-3-oxo-heptanoyl-ACP + acyl carrier protein + Carbon dioxide  (cytosol)
   Genes: SA51_RS16330 and SA51_RS16310

60. 6-methyl-3-oxo-heptanoyl-ACPNADP+ oxidoreductase, EC 1.1.1.100
   6-methyl-3-oxo-heptanoyl-ACP + proton + Nicotinamide adenine dinucleotide phosphate - reduced ⇌ 6-methyl-3-hydroxy-heptanoyl-ACP + Nicotinamide adenine dinucleotide phosphate  (cytosol)
   Genes: SA51_RS16320

61. 6-methyl-trans-hept-2-enoyl-ACPNAD+ oxidoreductase (A-specific), EC 1.3.1.9
   6-methyl-trans-hept-2-enoyl-ACP + proton + Nicotinamide adenine dinucleotide - reduced → 6-methyl-heptanoyl-ACP + Nicotinamide adenine dinucleotide  (cytosol)
   Genes: SA51_RS14930

62. 6-methyl-heptanoyl-ACPmalonyl-[acyl-carrier-protein] C-acyltransferase (decarboxylating), EC 2.3.1.41
   6-methyl-heptanoyl-ACP + proton + Malonyl-[acyl-carrier protein] → 8-methyl-3-oxo-nonanoyl-ACP + acyl carrier protein + Carbon dioxide  (cytosol)
   Genes: SA51_RS16310 and SA51_RS16330

63. 8-methyl-3-oxo-nonanoyl-ACPNADP+ oxidoreductase, EC 1.1.1.100
   8-methyl-3-oxo-nonanoyl-ACP + proton + Nicotinamide adenine dinucleotide phosphate - reduced ⇌ 8-methyl-3-hydroxy-nonanoyl-ACP + Nicotinamide adenine dinucleotide phosphate  (cytosol)
   Genes: SA51_RS16320

64. 8-methyl-trans-non-2-enoyl-ACPNAD+ oxidoreductase (A-specific), EC 1.3.1.9
   8-methyl-trans-non-2-enoyl-ACP + proton + Nicotinamide adenine dinucleotide - reduced → 8-methyl-nonanoyl-ACP + Nicotinamide adenine dinucleotide  (cytosol)
   Genes: SA51_RS14930

65. 8-methyl-nonanoyl-ACPmalonyl-[acyl-carrier-protein] C-acyltransferase (decarboxylating), EC 2.3.1.41
   8-methyl-nonanoyl-ACP + proton + Malonyl-[acyl-carrier protein] → 10-methyl-3-oxo-undecanoyl-ACP + acyl carrier protein + Carbon dioxide  (cytosol)
   Genes: SA51_RS16330 and SA51_RS16310

66. 10-methyl-3-oxo-undecanoyl-ACPNADP+ oxidoreductase, EC 1.1.1.100
   10-methyl-3-oxo-undecanoyl-ACP + proton + Nicotinamide adenine dinucleotide phosphate - reduced ⇌ 10-methyl-3-hydroxy-undecanoyl-ACP + Nicotinamide adenine dinucleotide phosphate  (cytosol)
   Genes: SA51_RS16320

67. 3-hydroxyacyl-CoA dehydratase (3-hydroxyisobutyryl-CoA), EC 4.2.1.17
   2-Methylprop-2-enoyl-CoA + Water → (S)-3-Hydroxyisobutyryl-CoA  (cytosol)
   Genes: SA51_RS25650 or SA51_RS10755

68. 2-Methylprop-2-enoyl-CoA (2-Methylbut-2-enoyl-CoA), EC 4.2.1.17
   2-methylcrotonoyl-CoA(4-) + Water ⇌ (2S,3S)-3-hydroxy-2-methylbutanoyl-CoA(4-)  (cytosol)
   Genes: SA51_RS10755 or SA51_RS25650

69. 3-hydroxyacyl-CoA dehydrogenase (2-Methylacetoacetyl-CoA), EC 1.1.1.35
   (2S,3S)-3-hydroxy-2-methylbutanoyl-CoA(4-) + Nicotinamide adenine dinucleotide ⇌ 2-methylacetoacetyl-CoA(4-) + proton + Nicotinamide adenine dinucleotide - reduced  (cytosol)
   Genes: (unknown gene and (SA51_RS10755 or SA51_RS25650)) or (SA51_RS10755 or SA51_RS25650)

70. Fatty-Acid- Coenzyme A Ligase (Tetradecanoate), EC 6.2.1.3
   ATP + Coenzyme A + tetradecanoate (n-C14:0) → AMP + Diphosphate + Tetradecanoyl-CoA (n-C14:0CoA)  (cytosol)
   Genes: SA51_RS09660 or WP_001532413.1

71. C160 Fatty Acid Activation, EC 6.2.1.3
   ATP + Coenzyme A + Hexadecanoate (n-C16:0) → AMP + Palmitoyl-CoA (n-C16:0CoA) + Diphosphate  (cytosol)
   Genes: WP_001532413.1 or SA51_RS09660

72. Fatty-Acid- Coenzyme A Ligase (Hexadecenoate)
   ATP + Coenzyme A + Hexadecenoate (n-C16:1) ⇌ AMP + Hexadecenoyl-CoA (n-C16:1CoA) + Diphosphate  (cytosol)
   Genes: SA51_RS09660 or WP_001532413.1

73. C180 Fatty Acid Activation, EC 6.2.1.3
   ATP + Coenzyme A + octadecanoate (n-C18:0) → AMP + Diphosphate + Stearoyl-CoA (n-C18:0CoA)  (cytosol)
   Genes: WP_001532413.1 or SA51_RS09660

74. C181 Fatty Acid Activation, EC 6.2.1.3
   ATP + Coenzyme A + octadecenoate (n-C18:1) → AMP + Octadecenoyl-CoA (n-C18:1CoA) + Diphosphate  (cytosol)
   Genes: WP_001532413.1 or SA51_RS09660

75. fatty-acid--CoA ligase (ANTEISO15), EC 6.2.1.3
   ATP + Coenzyme A + Fatty acid (Anteiso-C15:0) ⇌ fa4coa,Anteiso-C15:0 CoA Anteisopentadecanoyl-CoA + AMP + Diphosphate  (cytosol)
   Genes: SA51_RS09660 or WP_001532413.1

76. fatty-acid--CoA ligase (ANTEISO17), EC 6.2.1.3
   ATP + Coenzyme A + Fatty acid (Anteiso-C17:0) ⇌ fa12coa,Anteiso-C17:0 CoA Anteisoheptadecanoyl-CoA + AMP + Diphosphate  (cytosol)
   Genes: WP_001532413.1 or SA51_RS09660

77. fatty-acid--CoA ligase (ISO14), EC 6.2.1.3
   ATP + Coenzyme A + Fatty acid (Iso-C14:0) ⇌ AMP + fa1coa,Iso-C14:0 CoA Isotetradecanoyl-CoA + Diphosphate  (cytosol)
   Genes: SA51_RS09660 or WP_001532413.1

78. fatty-acid--CoA ligase (ISO15), EC 6.2.1.3
   ATP + Coenzyme A + Fatty acid (Iso-C15:0) ⇌ AMP + fa3coa,Iso-C15:0 CoA Isopentadecanoyl-CoA + Diphosphate  (cytosol)
   Genes: WP_001532413.1 or SA51_RS09660

79. fatty-acid--CoA ligase (ISO16), EC 6.2.1.3
   ATP + Coenzyme A + Fatty acid (iso-C16:0) ⇌ AMP + fa6coa,Iso-C16:0 CoA Isohexadecanoyl-CoA + Diphosphate  (cytosol)
   Genes: SA51_RS09660 or WP_001532413.1

80. fatty-acid--CoA ligase (ISO17), EC 6.2.1.3
   ATP + Coenzyme A + Fatty acid (Iso-C17:0) ⇌ AMP + fa11coa, Iso-C17:0 CoA Isoheptadecanoyl-CoA + Diphosphate  (cytosol)
   Genes: SA51_RS09660 or WP_001532413.1

81. 3-hydroxyacyl-CoA dehydrogenase (acetoacetyl-CoA), EC 1.1.1.35
   Acetoacetyl-CoA + proton + Nicotinamide adenine dinucleotide - reduced ⇌ (S)-3-hydroxybutanoyl-CoA(4-) + Nicotinamide adenine dinucleotide  (cytosol)
   Genes: (unknown gene and (SA51_RS25650 or SA51_RS10755)) or (SA51_RS25650 or SA51_RS10755)

82. 3-hydroxyacyl-CoA dehydratase (3-hydroxybutanoyl-CoA), EC 4.2.1.17
   (S)-3-hydroxybutanoyl-CoA(4-) ⇌ crotonoyl-CoA(4-) + Water  (cytosol)
   Genes: SA51_RS10755 or SA51_RS25650

83. 3-hydroxyacyl-CoA dehydrogenase (3-oxohexanoyl-CoA), EC 1.1.1.35
   3-Oxohexanoyl-CoA + proton + Nicotinamide adenine dinucleotide - reduced ⇌ (S)-3-Hydroxyhexanoyl-CoA + Nicotinamide adenine dinucleotide  (cytosol)
   Genes: (unknown gene and (SA51_RS25650 or SA51_RS10755)) or (SA51_RS10755 or SA51_RS25650)

84. 3-hydroxyacyl-CoA dehydrogenase (3-oxooctanoyl-CoA), EC 1.1.1.35
   3-Oxooctanoyl-CoA + proton + Nicotinamide adenine dinucleotide - reduced ⇌ (S)-3-Hydroxyoctanoyl-CoA + Nicotinamide adenine dinucleotide  (cytosol)
   Genes: (unknown gene and (SA51_RS10755 or SA51_RS25650)) or (SA51_RS25650 or SA51_RS10755)

85. 3-hydroxyacyl-CoA dehydratase (3-hydroxyoctanoyl-CoA), EC 4.2.1.17
   (S)-3-Hydroxyoctanoyl-CoA ⇌ Water + trans-Oct-2-enoyl-CoA  (cytosol)
   Genes: SA51_RS25650 or SA51_RS10755

86. 3-hydroxyacyl-CoA dehydrogenase (3-oxodecanoyl-CoA), EC 1.1.1.35
   3-Oxodecanoyl-CoA + proton + Nicotinamide adenine dinucleotide - reduced ⇌ (S)-3-Hydroxydecanoyl-CoA + Nicotinamide adenine dinucleotide  (cytosol)
   Genes: ((SA51_RS10755 or SA51_RS25650) and unknown gene) or (SA51_RS10755 or SA51_RS25650)

87. 3-hydroxyacyl-CoA dehydratase (3-hydroxydecanoyl-CoA), EC 4.2.1.17
   (S)-3-Hydroxydecanoyl-CoA ⇌ trans-Dec-2-enoyl-CoA + Water  (cytosol)
   Genes: SA51_RS25650 or SA51_RS10755

88. 3-hydroxyacyl-CoA dehydrogenase (3-oxododecanoyl-CoA), EC 1.1.1.35
   3-Oxododecanoyl-CoA + proton + Nicotinamide adenine dinucleotide - reduced ⇌ (S)-3-Hydroxydodecanoyl-CoA + Nicotinamide adenine dinucleotide  (cytosol)
   Genes: ((SA51_RS10755 or SA51_RS25650) and unknown gene) or (SA51_RS10755 or SA51_RS25650)

89. 3-hydroxyacyl-CoA dehydratase (3-hydroxydodecanoyl-CoA), EC 4.2.1.17
   (S)-3-Hydroxydodecanoyl-CoA ⇌ trans-Dodec-2-enoyl-CoA + Water  (cytosol)
   Genes: SA51_RS25650 or SA51_RS10755

90. 3-hydroxyacyl-CoA dehydrogenase (3-oxotetradecanoyl-CoA), EC 1.1.1.35
   3-Oxotetradecanoyl-CoA + proton + Nicotinamide adenine dinucleotide - reduced ⇌ (S)-3-Hydroxytetradecanoyl-CoA + Nicotinamide adenine dinucleotide  (cytosol)
   Genes: ((SA51_RS10755 or SA51_RS25650) and unknown gene) or (SA51_RS25650 or SA51_RS10755)

91. 3-hydroxyacyl-CoA dehydratase (3-hydroxytetradecanoyl-CoA), EC 4.2.1.17
   (S)-3-Hydroxytetradecanoyl-CoA ⇌ Water + trans-Tetradec-2-enoyl-CoA  (cytosol)
   Genes: SA51_RS10755 or SA51_RS25650

92. 3-hydroxyacyl-CoA dehydrogenase (3-oxohexadecanoyl-CoA), EC 1.1.1.35
   3-oxopalmitoyl-CoA(4-) + proton + Nicotinamide adenine dinucleotide - reduced ⇌ (S)-3-Hydroxyhexadecanoyl-CoA + Nicotinamide adenine dinucleotide  (cytosol)
   Genes: (unknown gene and (SA51_RS10755 or SA51_RS25650)) or (SA51_RS25650 or SA51_RS10755)

93. 3-hydroxyacyl-CoA dehydratase (3-hydroxyhexadecanoyl-CoA), EC 4.2.1.17
   (S)-3-Hydroxyhexadecanoyl-CoA ⇌ Water + trans-Hexadec-2-enoyl-CoA  (cytosol)
   Genes: SA51_RS25650 or SA51_RS10755

94. 3-hydroxyadipyl-CoA dehydrogenase (NADH), EC 1.1.1.35
   (3S)-3-Hydroxyadipyl-CoA + Nicotinamide adenine dinucleotide → proton + Nicotinamide adenine dinucleotide - reduced + 3-Oxoadipyl-CoA  (cytosol)
   Genes: (unknown gene and (SA51_RS25650 or SA51_RS10755)) or (SA51_RS25650 or SA51_RS10755)

95. beta-ketoacyl-ACP synthase, EC 2.3.1.41
   Acetyl-ACP + proton + Malonyl-[acyl-carrier protein] → acyl carrier protein + Acetoacetyl-ACP + Carbon dioxide  (cytosol)
   Genes: (SA51_RS16310 and SA51_RS16330) or SA51_RS17085

96. 3-oxoacyl-[acyl-carrier-protein] reductase (n-C4:0), EC 1.1.1.100
   Acetoacetyl-ACP + proton + Nicotinamide adenine dinucleotide phosphate - reduced ⇌ (3R)-3-Hydroxyacyl-[acyl-carrier protein] + Nicotinamide adenine dinucleotide phosphate  (cytosol)
   Genes: SA51_RS16320

97. 3-hydroxyacyl-[acyl-carrier-protein] dehydratase (n-C4:0), EC 4.2.1.59
   (3R)-3-Hydroxyacyl-[acyl-carrier protein] → But-2-enoyl-[acyl-carrier protein] + Water  (cytosol)

98. enoyl-[acyl-carrier-protein] reductase (NADH) (n-C4:0), EC 1.3.1.9
   But-2-enoyl-[acyl-carrier protein] + proton + Nicotinamide adenine dinucleotide - reduced → Butyryl-ACP (n-C4:0ACP) + Nicotinamide adenine dinucleotide  (cytosol)
   Genes: SA51_RS14930

99. 3-oxoacyl-[acyl-carrier-protein] synthase (n-C6:0), EC 2.3.1.41
   Butyryl-ACP (n-C4:0ACP) + proton + Malonyl-[acyl-carrier protein] → 3-Oxohexanoyl-[acyl-carrier protein] + acyl carrier protein + Carbon dioxide  (cytosol)
   Genes: (SA51_RS16310 and SA51_RS16330) or SA51_RS17085

100. 3-oxoacyl-[acyl-carrier-protein] reductase (n-C6:0), EC 1.1.1.100
   3-Oxohexanoyl-[acyl-carrier protein] + proton + Nicotinamide adenine dinucleotide phosphate - reduced ⇌ (R)-3-Hydroxyhexanoyl-[acyl-carrier protein] + Nicotinamide adenine dinucleotide phosphate  (cytosol)
   Genes: SA51_RS16320

101. 3-hydroxyacyl-[acyl-carrier-protein] dehydratase (n-C6:0), EC 4.2.1.59
   (R)-3-Hydroxyhexanoyl-[acyl-carrier protein] → Water + trans-Hex-2-enoyl-[acyl-carrier protein]  (cytosol)

102. enoyl-[acyl-carrier-protein] reductase (NADH) (n-C6:0), EC 1.3.1.9
   proton + Nicotinamide adenine dinucleotide - reduced + trans-Hex-2-enoyl-[acyl-carrier protein] → Hexanoyl-ACP (n-C6:0ACP) + Nicotinamide adenine dinucleotide  (cytosol)
   Genes: SA51_RS14930

103. 3-oxoacyl-[acyl-carrier-protein] synthase (n-C8:0), EC 2.3.1.41
   proton + Hexanoyl-ACP (n-C6:0ACP) + Malonyl-[acyl-carrier protein] → 3-Oxooctanoyl-[acyl-carrier protein] + acyl carrier protein + Carbon dioxide  (cytosol)
   Genes: (SA51_RS16310 and SA51_RS16330) or SA51_RS17085

104. 3-oxoacyl-[acyl-carrier-protein] reductase (n-C8:0), EC 1.1.1.100
   3-Oxooctanoyl-[acyl-carrier protein] + proton + Nicotinamide adenine dinucleotide phosphate - reduced ⇌ (R)-3-Hydroxyoctanoyl-[acyl-carrier protein] + Nicotinamide adenine dinucleotide phosphate  (cytosol)
   Genes: SA51_RS16320

105. 3-hydroxyacyl-[acyl-carrier-protein] dehydratase (n-C8:0), EC 4.2.1.59
   (R)-3-Hydroxyoctanoyl-[acyl-carrier protein] → Water + trans-Oct-2-enoyl-[acyl-carrier protein]  (cytosol)

106. enoyl-[acyl-carrier-protein] reductase (NADH) (n-C8:0), EC 1.3.1.9
   proton + Nicotinamide adenine dinucleotide - reduced + trans-Oct-2-enoyl-[acyl-carrier protein] → Nicotinamide adenine dinucleotide + Octanoyl-ACP (n-C8:0ACP)  (cytosol)
   Genes: SA51_RS14930

107. 3-oxoacyl-[acyl-carrier-protein] synthase (n-C10:0), EC 2.3.1.41
   proton + Malonyl-[acyl-carrier protein] + Octanoyl-ACP (n-C8:0ACP) → 3-Oxodecanoyl-[acyl-carrier protein] + acyl carrier protein + Carbon dioxide  (cytosol)
   Genes: (SA51_RS16330 and SA51_RS16310) or SA51_RS17085

108. 3-oxoacyl-[acyl-carrier-protein] reductase (n-C10:0), EC 1.1.1.100
   3-Oxodecanoyl-[acyl-carrier protein] + proton + Nicotinamide adenine dinucleotide phosphate - reduced ⇌ (R)-3-Hydroxydecanoyl-[acyl-carrier protein] + Nicotinamide adenine dinucleotide phosphate  (cytosol)
   Genes: SA51_RS16320

109. 3-hydroxyacyl-[acyl-carrier-protein] dehydratase (n-C10:0), EC 4.2.1.59
   (R)-3-Hydroxydecanoyl-[acyl-carrier protein] → Water + trans-Dec-2-enoyl-[acyl-carrier protein]  (cytosol)

110. enoyl-[acyl-carrier-protein] reductase (NADH) (n-C10:0), EC 1.3.1.9
   proton + Nicotinamide adenine dinucleotide - reduced + trans-Dec-2-enoyl-[acyl-carrier protein] → Decanoyl-ACP (n-C10:0ACP) + Nicotinamide adenine dinucleotide  (cytosol)
   Genes: SA51_RS14930

111. 3-oxoacyl-[acyl-carrier-protein] synthase (n-C12:0), EC 2.3.1.41
   Decanoyl-ACP (n-C10:0ACP) + proton + Malonyl-[acyl-carrier protein] → 3-Oxododecanoyl-[acyl-carrier protein] + acyl carrier protein + Carbon dioxide  (cytosol)
   Genes: (SA51_RS16330 and SA51_RS16310) or SA51_RS17085

112. 3-oxoacyl-[acyl-carrier-protein] reductase (n-C12:0), EC 1.1.1.100
   3-Oxododecanoyl-[acyl-carrier protein] + proton + Nicotinamide adenine dinucleotide phosphate - reduced ⇌ (R)-3-Hydroxydodecanoyl-[acyl-carrier protein] + Nicotinamide adenine dinucleotide phosphate  (cytosol)
   Genes: SA51_RS16320

113. 3-hydroxyacyl-[acyl-carrier-protein] dehydratase (n-C12:0), EC 4.2.1.59
   (R)-3-Hydroxydodecanoyl-[acyl-carrier protein] → Water + trans-Dodec-2-enoyl-[acyl-carrier protein]  (cytosol)

114. enoyl-[acyl-carrier-protein] reductase (NADH) (n-C12:0), EC 1.3.1.9
   proton + Nicotinamide adenine dinucleotide - reduced + trans-Dodec-2-enoyl-[acyl-carrier protein] → Dodecanoyl-ACP (n-C12:0ACP) + Nicotinamide adenine dinucleotide  (cytosol)
   Genes: SA51_RS14930

115. 3-oxoacyl-[acyl-carrier-protein] synthase (n-C14:0), EC 2.3.1.41
   Dodecanoyl-ACP (n-C12:0ACP) + proton + Malonyl-[acyl-carrier protein] → 3-Oxotetradecanoyl-[acyl-carrier protein] + acyl carrier protein + Carbon dioxide  (cytosol)
   Genes: (SA51_RS16310 and SA51_RS16330) or SA51_RS17085

116. 3-oxoacyl-[acyl-carrier-protein] reductase (n-C14:0), EC 1.1.1.100
   3-Oxotetradecanoyl-[acyl-carrier protein] + proton + Nicotinamide adenine dinucleotide phosphate - reduced ⇌ (R)-3-Hydroxytetradecanoyl-[acyl-carrier protein] + Nicotinamide adenine dinucleotide phosphate  (cytosol)
   Genes: SA51_RS16320

117. 3-hydroxyacyl-[acyl-carrier-protein] dehydratase (n-C14:0), EC 4.2.1.59
   (R)-3-Hydroxytetradecanoyl-[acyl-carrier protein] → Water + trans-Tetradec-2-enoyl-[acyl-carrier protein]  (cytosol)

118. enoyl-[acyl-carrier-protein] reductase (NADH) (n-C14:0), EC 1.3.1.9
   proton + Nicotinamide adenine dinucleotide - reduced + trans-Tetradec-2-enoyl-[acyl-carrier protein] → Myristoyl-ACP (n-C14:0ACP) + Nicotinamide adenine dinucleotide  (cytosol)
   Genes: SA51_RS14930

119. 3-oxoacyl-[acyl-carrier-protein] synthase (n-C16:0), EC 2.3.1.41
   proton + Malonyl-[acyl-carrier protein] + Myristoyl-ACP (n-C14:0ACP) → 3-Oxohexadecanoyl-[acyl-carrier protein] + acyl carrier protein + Carbon dioxide  (cytosol)
   Genes: (SA51_RS16310 and SA51_RS16330) or SA51_RS17085

120. 3-oxoacyl-[acyl-carrier-protein] reductase (n-C16:0), EC 1.1.1.100
   3-Oxohexadecanoyl-[acyl-carrier protein] + proton + Nicotinamide adenine dinucleotide phosphate - reduced ⇌ R-3-hydroxypalmitoyl-[acyl-carrier protein] + Nicotinamide adenine dinucleotide phosphate  (cytosol)
   Genes: SA51_RS16320

121. 3-hydroxyacyl-[acyl-carrier-protein] dehydratase (n-C16:0), EC 4.2.1.59
   R-3-hydroxypalmitoyl-[acyl-carrier protein] → Water + trans-Hexadec-2-enoyl-[acyl-carrier protein]  (cytosol)

122. enoyl-[acyl-carrier-protein] reductase (NADH) (n-C16:0), EC 1.3.1.9
   proton + Nicotinamide adenine dinucleotide - reduced + trans-Hexadec-2-enoyl-[acyl-carrier protein] → Nicotinamide adenine dinucleotide + Palmitoyl-ACP (n-C16:0ACP)  (cytosol)
   Genes: SA51_RS14930

123. 3-oxoacyl-[acyl-carrier-protein] synthase (n-C18:0), EC 2.3.1.41
   proton + Malonyl-[acyl-carrier protein] + Palmitoyl-ACP (n-C16:0ACP) → 3-Oxooctadecanoyl-[acyl-carrier protein] + acyl carrier protein + Carbon dioxide  (cytosol)
   Genes: SA51_RS16310 and SA51_RS16330

124. 3-oxoacyl-[acyl-carrier-protein] reductase (n-C18:0), EC 1.1.1.100
   3-Oxooctadecanoyl-[acyl-carrier protein] + proton + Nicotinamide adenine dinucleotide phosphate - reduced ⇌ (R)-3-Hydroxyoctadecanoyl-[acyl-carrier protein] + Nicotinamide adenine dinucleotide phosphate  (cytosol)
   Genes: SA51_RS16320

125. 3-hydroxyacyl-[acyl-carrier-protein] dehydratase (n-C18:0), EC 4.2.1.59
   (R)-3-Hydroxyoctadecanoyl-[acyl-carrier protein] → Water + trans-octadec-2-enoyl-[acyl-carrier protein]  (cytosol)

126. enoyl-[acyl-carrier-protein] reductase (NADH) (n-C18:0), EC 1.3.1.9
   proton + Nicotinamide adenine dinucleotide - reduced + trans-octadec-2-enoyl-[acyl-carrier protein] → Nicotinamide adenine dinucleotide + Octadecanoyl-ACP (n-C18:0ACP)  (cytosol)
   Genes: SA51_RS14930

127. Palmitoyl Coenzyme A Hydrolase
   docosanoylcoa + Water ⇌ Coenzyme A + Behenic acid + proton  (cytosol)
   Genes: SA51_RS26675 or WP_000425488.1

128. Palmitoyl Coenzyme A Hydrolase, EC 3.1.2.2
   Water + tetracosanoyl-CoA (n-C24:0CoA) ⇌ Coenzyme A + proton + lignocerate  (cytosol)
   Genes: WP_000425488.1 or SA51_RS26675

129. RE3237
   Water + nervonyl coenzyme A ⇌ Coenzyme A + proton + nervonate  (cytosol)
   Genes: SA51_RS26675 or WP_000425488.1

130. RE3238
   11-cis-eicosenoyl-CoA + Water ⇌ Eicosenoic acid + Coenzyme A + proton  (cytosol)
   Genes: SA51_RS26675 or WP_000425488.1

131. RE3239
   cis-13-docosenoyl-CoA + Water ⇌ Coenzyme A + docosenoic acid (C22:1) + proton  (cytosol)
   Genes: WP_000425488.1 or SA51_RS26675

Genes: SA51_RS16320, SA51_RS16330, SA51_RS16310, SA51_RS17085, SA51_RS14930, SA51_RS10755, SA51_RS25650, SA51_RS09660, WP_001532413.1, SA51_RS26675, WP_000425488.1